sucrose degradation IV (sucrose phosphorylase) in an organism or community that the file does not name
Subsystem of Faecimonas_intestinavium_corn_gapFilled_adapted (ParkinsonLab/Chicken_microbiome), a genome-scale metabolic model of an organism or community that the file does not name. It holds 9 reactions and 2 genes.

reaction | equation | compartment | EC | gene rule | PMID
alpha-D-Glucose 1-phosphate 1,6-phosphomutase | Glucose-1-phosphate <=> D-glucose-6-phosphate | cytosol | 5.4.2.2, 2.7.5.1 | k141_185_2455_3771 | -
D-glucose-6-phosphate aldose-ketose-isomerase | D-glucose-6-phosphate <=> D-fructose-6-phosphate | cytosol | 5.3.1.9 | k141_267_5517_4453 | -
beta-D-Glucose 6-phosphate ketol-isomerase | beta-D-Glucose 6-phosphate <=> D-fructose-6-phosphate | cytosol | 5.3.1.9 | k141_267_5517_4453 | -
alpha-D-Glucose 6-phosphate ketol-isomerase | D-glucose-6-phosphate <=> beta-D-Glucose 6-phosphate | cytosol | 5.3.1.9 | k141_267_5517_4453 | -
alpha-D-glucose 1,6-phosphomutase | Glucose-1-phosphate <=> beta-D-Glucose 6-phosphate | cytosol | 5.4.2.2, 2.7.5.1 | k141_185_2455_3771 | -
D-Ribose 1,5-phosphomutase | Ribose 1-phosphate <=> ribose-5-phosphate | cytosol | 5.4.2.2, 2.7.5.1 | k141_185_2455_3771 | -
alpha-D-Hexose 1-phosphate 1,6-phosphomutase | alpha-D-Hexose 1-phosphate <=> alpha-D-Hexose 6-phosphate | cytosol | 5.4.2.2, 2.7.5.1 | k141_185_2455_3771 | -
D-Ribose 1,5-phosphomutase | Ribose 1-phosphate <=> alpha-D-Ribose 5-phosphate | cytosol | 5.4.2.2, 2.7.5.1 | k141_185_2455_3771 | -
alpha-D-Glucose 6-phosphate ketol-isomerase | 6-O-phosphonato-alpha-D-glucopyranose <=> 6-O-phosphonato-beta-D-fructofuranose | cytosol | 5.3.1.9 | k141_267_5517_4453 | -